Organism: Saccharomyces cerevisiae
Category: Metabolite Pathway / Metabolic

Summary
The biosynthesis of cardiolipin (CL) begins in the endoplasmic reticulum. Glycerone phosphate interacts with an NADPH resulting in the release of NADP and glycerol 3-phosphate. Glycerol 3-phosphate reacts with glycerol-3-phosphate O-acyltransferase resulting in the release of 1-acyl-sn-glycerol 3-phosphate (lysophosphatidic acid or LysoPA). The resulting compound reacts with an acyl-CoA via lysophosphatidate acyltransferase, resulting in the release of a phosphatidic acid (PA or 1,2-diacyl-sn-glycerol 3-phosphate). Phosphatidic acid is transported to the mitochondrial outer membrane. Once in, it gets transported into the mitochondrial inner membrane. The phosphatidic acid reacts with cytidine triphosphate through a phosphatidate cytidyltransferase resulting in the release of a CDP-diacylglycerol (CDP-DG). The resulting compound reacts with a glycerol 3-phosphate through a CDP-diacylglycerol-glycerol-3-phosphate 3-phosphatidyltransferase resulting in the release of cytidine monophosphate and phosphatidylglycerophosphate (PGP). PGP reacts with phosphatidylglycerophosphatase GEP4 resulting in the release of phosphatidylglycerol (PG). PG reacts with a CDP-DG through a cardiolipin synthase resulting in the release of CL and cytidine monophosphate. Cardiolipin remodelling begins with the removal of an acyl chain to form 1-monolysocardiolipin (1-MLCL) via the lipase Cld1p. This is followed by the enzyme Taz1p transferring an acyl chain from a phospholipid (e.g. phosphatidylcholine) to reform cardiolipin.

Proteins
Glycerol-3-phosphate O-acyltransferase 2 (GPT2, P36148); Glycerol-3-phosphate O-acyltransferase 1 (SCT1, P32784); acyl-CoA:lyso-phospholipid acyltransferase (ALE1, Q08548); Probable 1-acyl-sn-glycerol-3-phosphate acyltransferase (SLC1, P33333); Lipase 4 (TGL4, P36165); Lysophosphatidic acid:oleoyl-CoA acyltransferase 1 (LOA1, Q06508); Lipase 5 (TGL5, Q12043); CDP-diacylglycerol--glycerol-3-phosphate 3-phosphatidyltransferase (PGS1, P25578); Phosphatidate cytidylyltransferase, mitochondrial (TAM41, P53230); Phosphatidylglycerophosphatase GEP4, mitochondrial (GEP4, P38812); Protein UPS1, mitochondrial (UPS1, Q05776); Mitochondrial distribution and morphology protein 34 (MDM34, P53083); Phosphatidate cytidylyltransferase (CDS1, P38221); Mitochondrial distribution and morphology protein 35 (MDM35, O60200); Maintenance of mitochondrial morphology protein 1 (MMM1, P41800); Mitochondrial distribution and morphology protein 10 (MDM10, P18409); Mitochondrial distribution and morphology protein 12 (MDM12, Q92328); Cardiolipin synthase (CMP-forming) (CRD1, Q07560); lipase Cldp1 (CENPK1137D_3078, N1P9W4); transacylase Taz1p (CENPK1137D_1833, N1NWI7)

Metabolites
(2E)-Hexadecenoyl-CoA; 1-MLCL(0:0/16:0/16:0/16:0); 1-palmitoylglycerol 3-phosphate; 2-MLCL(16:0/16:0/16:0/0:0); CDP-DG(14:0/15:1(11Z)); CDP-DG(15:1(9Z)/28:1(11Z)); CL(14:0/15:1(11Z)/15:1(9Z)/28:1(11Z)); Coenzyme A; Cytidine monophosphate; Cytidine triphosphate; Glycerol 3-phosphate; Glycerone phosphate; Hydrogen Ion; NADP; NADPH; PA(14:0/15:1(11Z)); PG(16:0/16:0); PGP(16:0/16:0); Palmityl-CoA; Phosphate; Pyrophosphate; Water

Steps
1. Hydrogen Ion + Glycerone phosphate + NADPH => NADP + Glycerol 3-phosphate
2. (2E)-Hexadecenoyl-CoA + Glycerol 3-phosphate => Coenzyme A + 1-palmitoylglycerol 3-phosphate; catalyst: Glycerol-3-phosphate O-acyltransferase (GPT2, SCT1)
3. Palmityl-CoA + 1-palmitoylglycerol 3-phosphate => Coenzyme A + PA(14:0/15:1(11Z)); catalyst: oleoyl-CoA: lysophosphatidate acyltransferase (LOA1, ALE1, TGL4, SLC1, TGL5)
4. Transport: PA(14:0/15:1(11Z)) [Mitochondrial Outer Membrane] => PA(14:0/15:1(11Z)) [Inner Membrane]; transporter: Ups1/Mdm35p heterodimer (UPS1, MDM35)
5. Transport: PA(14:0/15:1(11Z)) [Endoplasmic Reticulum] => PA(14:0/15:1(11Z)) [Mitochondrial Outer Membrane]; transporter: ERMES COMPLEX (MMM1, MDM12, MDM10, MDM34)
6. Cytidine triphosphate + PA(14:0/15:1(11Z)) + Hydrogen Ion => CDP-DG(14:0/15:1(11Z)) + Pyrophosphate; catalyst: Phosphatidate cytidylyltransferase (CDS1, TAM41); EC 2.7.7.41
7. CDP-DG(14:0/15:1(11Z)) + Glycerol 3-phosphate => Cytidine monophosphate + PGP(16:0/16:0) + Hydrogen Ion; catalyst: CDP-diacylglycerol--glycerol-3-phosphate 3-phosphatidyltransferase (PGS1); EC 2.7.8.5
8. Water + PGP(16:0/16:0) => PG(16:0/16:0) + Phosphate; catalyst: Phosphatidylglycerophosphatase GEP4, mitochondrial (GEP4); EC 3.1.3.27
9. PG(16:0/16:0) + CDP-DG(15:1(9Z)/28:1(11Z)) => Cytidine monophosphate + CL(14:0/15:1(11Z)/15:1(9Z)/28:1(11Z)) + Hydrogen Ion; catalyst: Cardiolipin synthase (CMP-forming) (CRD1); EC 2.7.8.41
10. CL(14:0/15:1(11Z)/15:1(9Z)/28:1(11Z)) => CL(14:0/15:1(11Z)/15:1(9Z)/28:1(11Z)) (the change is not specified)
11. CL(14:0/15:1(11Z)/15:1(9Z)/28:1(11Z)) => 1-MLCL(0:0/16:0/16:0/16:0); catalyst: lipase Cldp1 (CENPK1137D_3078)
12. 1-MLCL(0:0/16:0/16:0/16:0) => 2-MLCL(16:0/16:0/16:0/0:0)
13. 2-MLCL(16:0/16:0/16:0/0:0) => 2-MLCL(16:0/16:0/16:0/0:0) (the change is not specified)
14. 2-MLCL(16:0/16:0/16:0/0:0) => CL(14:0/15:1(11Z)/15:1(9Z)/28:1(11Z)); catalyst: transacylase Taz1p (CENPK1137D_1833)

References
PMID 8196651, PMID 7961476, PMID 15210723, PMID 7476212, PMID 8789261, PMID 9169874, PMID 11544256, PMID 8196765, PMID 24374639, PMID 7608137, PMID 1332308, PMID 8972579, PMID 8203164

Pathway: Cardiolipin Biosynthesis CL(14:0/15:1(11Z)/15:1(9Z)/28:1(11Z)) (SMP0007963, PW008821)